superpathway of fatty acid biosynthesis initiation (E. coli) in an organism or community that the file does not name
Subsystem of HOT1A3_Union_nogap_model_SEED_model (wosnat/HOT1A3-model), a genome-scale metabolic model of an organism or community that the file does not name. It holds 3 reactions and 10 genes.
The model file names no subsystems; reactions are grouped by the subsystem or pathway that their identifiers have in BiGG, VMH, KEGG or MetaCyc, so a group may be only a fragment of its pathway.

1. malonyl acyl carrier protein carboxy lyase (rxn08861_c0), EC 2.3.1.-, 2.3.1.41, 4.1.1.-
   Malonyl-acyl-carrierprotein- => CO2 + Acetyl-ACP  (cytosol_0)
   Genes: ACZ81_RS04785 or ACZ81_RS10455 or ACZ81_RS13790 or ACZ81_RS05590 or ACZ81_RS13925 or ACZ81_RS05380 or ACZ81_RS12335

2. rxn46671_c0, EC 2.1.3.15
   Acetyl-CoA + a [BCCP dimer]-N6-carboxybiotinyl-L-lysine <=> Malonyl-CoA + a [BCCP dimer]-N6-biotinyl-L-lysine  (cytosol_0)
   Genes: ACZ81_RS12285 or ACZ81_RS04905

3. RXN0-5055 (rxn26091_c0), EC 6.4.1.2
   Acetyl-CoA + Carboxybiotin BCCP => Malonyl-CoA + BCCP dimers  (cytosol_0)
   Genes: ACZ81_RS19115 or ACZ81_RS12285